Fructose and mannose metabolism in an organism or community that the file does not name
Subsystem of SRR9275155.asm1 (Gibbons-Lab/2021_microbiome_course_data), a genome-scale metabolic model of an organism or community that the file does not name. It holds 7 reactions and 10 genes.
The model file names no subsystems; reactions are grouped by the subsystem or pathway that their identifiers have in BiGG, VMH, KEGG or MetaCyc, so a group may be only a fragment of its pathway.

- ATP + D-Galactose → ADP + D-Galactose 6-phosphate + H+ in the cytosol. A6PAG, no gene assigned.
- CTP + D-Fructose 6-phosphate → CDP + D-Fructose 1,6-bisphosphate + H+ in the cytosol. CD6P, encoded by k141_73_56.
- D-Fructose 1-phosphate ⇌ Dihydroxyacetone phosphate + D-Glyceraldehyde in the cytosol. D Fructose 1 phosphate D glyceraldehyde 3 phosphate lyase (EC 4.1.2.13), encoded by k141_150_22.
- D-Fructose 6-phosphate + ITP → D-Fructose 1,6-bisphosphate + H+ + IDP in the cytosol. ID6P, encoded by k141_73_56.
- GTP + H+ + D-Mannose 1-phosphate → GDP-D-mannose + Diphosphate in the cytosol. Mannose 1 phosphate guanylyltransferase (EC 2.7.7.13), encoded by k141_12_19 or k141_155_40 or k141_35_27 or k141_36_7 or k141_72_6.
- Nicotinamide adenine dinucleotide + D-Sorbitol → D-Fructose + H+ + Nicotinamide adenine dinucleotide - reduced in the cytosol. D sorbitol dehydrogenase  D fructose producing (EC 1.1.1.14, 1.1.1.15), encoded by k141_139_116 or k141_152_67 or k141_153_5.
- D-Fructose 6-phosphate + UTP → D-Fructose 1,6-bisphosphate + H+ + UDP in the cytosol. UTP:D-fructose-6-phosphate 1-phosphotransferase EC:2.7.1.11, encoded by k141_73_56.

Genes: k141_73_56, k141_150_22, k141_12_19, k141_155_40, k141_35_27, k141_36_7, k141_72_6, k141_139_116, k141_152_67, k141_153_5